Cardiolipin Biosynthesis CL(20:3(5Z,8Z,11Z)/20:4(8Z,11Z,14Z,17Z)/20:5(5Z,8Z,11Z,14Z,17Z)/20:5(5Z,8Z,11Z,14Z,17Z)) (SMP0086693, PW087712)

Organism: Caenorhabditis elegans
Category: Metabolite Pathway / Metabolic

Summary
Cardiolipin (CL) is an important component of the inner mitochondrial membrane where it constitutes about 20% of the total lipid composition. It is essential for the optimal function of numerous enzymes that are involved in mitochondrial energy metabolism (Wikipedia). Cardiolipin biosynthesis occurs mainly in the mitochondria, but there also exists an alternative synthesis route for CDP-diacylglycerol that takes place in the endoplasmic reticulum. This second route may supplement this pathway. All membrane-localized enzymes are coloured dark green in the image. First, dihydroxyacetone phosphate (or glycerone phosphate) from glycolysis is used by the cytosolic enzyme glycerol-3-phosphate dehydrogenase [NAD(+)] to synthesize sn-glycerol 3-phosphate. Second, the mitochondrial outer membrane enzyme glycerol-3-phosphate acyltransferase esterifies an acyl-group to the sn-1 position of sn-glycerol 3-phosphate to form 1-acyl-sn-glycerol 3-phosphate (lysophosphatidic acid or LPA). Third, the enzyme 1-acyl-sn-glycerol-3-phosphate acyltransferase converts LPA into phosphatidic acid (PA or 1,2-diacyl-sn-glycerol 3-phosphate) by esterifying an acyl-group to the sn-2 position of the glycerol backbone. PA is then transferred to the inner mitochondrial membrane to continue cardiolipin synthesis. Fourth, magnesium-dependent phosphatidate cytidylyltransferase catalyzes the conversion of PA into CDP-diacylglycerol. Fifth, CDP-diacylglycerol--glycerol-3-phosphate 3-phosphatidyltransferase synthesizes phosphatidylglycerophosphate (PGP). Sixth, phosphatidylglycerophosphatase and protein-tyrosine phosphatase dephosphorylates PGP to form phosphatidylglycerol (PG). Last, cardiolipin synthase catalyzes the synthesis of cardiolipin by transferring a phosphatidyl group from a second CDP-diacylglycerol to PG.

Steps
1. NADH + Dihydroxyacetone phosphate + Hydrogen Ion => NAD + Glycerol 3-phosphate; enzyme: Glycerol-3-phosphate dehydrogenase [NAD(+)], cytoplasmic (gpdh-2)
2. Meadoyl-CoA + Glycerol 3-phosphate => Coenzyme A + LPA(20:3(5Z,8Z,11Z)/0:0); enzyme: Probable glycerol-3-phosphate acyltransferase, mitochondrial (acl-6)
3. LPA(20:3(5Z,8Z,11Z)/0:0) + Eicosatetraenoyl-CoA => Coenzyme A + PA(20:3(5Z,8Z,11Z)/20:4(8Z,11Z,14Z,17Z)); enzyme: Putative 1-acyl-sn-glycerol-3-phosphate acyltransferase acl-1 (acl-1)
4. Transport: PA(20:3(5Z,8Z,11Z)/20:4(8Z,11Z,14Z,17Z)) [Mitochondrial Outer Membrane] => PA(20:3(5Z,8Z,11Z)/20:4(8Z,11Z,14Z,17Z)) [Mitochondrial Inner Membrane]
5. Cytidine triphosphate + PA(20:3(5Z,8Z,11Z)/20:4(8Z,11Z,14Z,17Z)) => CDP-DG(20:3(5Z,8Z,11Z)/20:4(8Z,11Z,14Z,17Z)) + Pyrophosphate; enzyme: Phosphatidate cytidylyltransferase (cdgs-1); EC 2.7.7.41
6. CDP-DG(20:3(5Z,8Z,11Z)/20:4(8Z,11Z,14Z,17Z)) + Glycerol 3-phosphate => Cytidine monophosphate + PGP(20:3(5Z,8Z,11Z)/20:4(8Z,11Z,14Z,17Z)); enzyme: CDP-diacylglycerol--glycerol-3-phosphate 3-phosphatidyltransferase (pgs-1); EC 2.7.8.5
7. Water + PGP(20:3(5Z,8Z,11Z)/20:4(8Z,11Z,14Z,17Z)) => PG(20:3(5Z,8Z,11Z)/20:4(8Z,11Z,14Z,17Z)) + Phosphate; enzyme: Uncharacterized protein (F13D11.3)
8. PG(20:3(5Z,8Z,11Z)/20:4(8Z,11Z,14Z,17Z)) + CDP-DG(20:5(5Z,8Z,11Z,14Z,17Z)/20:5(5Z,8Z,11Z,14Z,17Z)) => Cytidine monophosphate + CL(20:3(5Z,8Z,11Z)/20:4(8Z,11Z,14Z,17Z)/20:5(5Z,8Z,11Z,14Z,17Z)/20:5(5Z,8Z,11Z,14Z,17Z)); enzyme: Probable cardiolipin synthase (CMP-forming) (crls-1)

Linked pathways
Glycolysis via Dihydroxyacetone phosphate

Proteins
Probable glycerol-3-phosphate dehydrogenase 2 (gpdh-2, P34517); Probable cardiolipin synthase (CMP-forming) (crls-1, O01916); Uncharacterized protein (F13D11.3, Q19388); CDP-diacylglycerol--glycerol-3-phosphate 3-phosphatidyltransferase (pgs-1, Q9BL79); Phosphatidate cytidylyltransferase (cdgs-1, P53439); Putative 1-acyl-sn-glycerol-3-phosphate acyltransferase acl-1 (acl-1, Q93841); Probable glycerol-3-phosphate acyltransferase, mitochondrial (acl-6, Q22949)

Metabolites
CDP-DG(20:3(5Z,8Z,11Z)/20:4(8Z,11Z,14Z,17Z)); CDP-DG(20:5(5Z,8Z,11Z,14Z,17Z)/20:5(5Z,8Z,11Z,14Z,17Z)); CL(20:3(5Z,8Z,11Z)/20:4(8Z,11Z,14Z,17Z)/20:5(5Z,8Z,11Z,14Z,17Z)/20:5(5Z,8Z,11Z,14Z,17Z)); Coenzyme A; Cytidine monophosphate; Cytidine triphosphate; Dihydroxyacetone phosphate; Eicosatetraenoyl-CoA; Glycerol 3-phosphate; Hydrogen Ion; LPA(20:3(5Z,8Z,11Z)/0:0); Meadoyl-CoA; NAD; NADH; PA(20:3(5Z,8Z,11Z)/20:4(8Z,11Z,14Z,17Z)); PG(20:3(5Z,8Z,11Z)/20:4(8Z,11Z,14Z,17Z)); PGP(20:3(5Z,8Z,11Z)/20:4(8Z,11Z,14Z,17Z)); Phosphate; Pyrophosphate; Water

References
PMID 22409430, PMID 28978773, PMID 26121959, PMID 7906398, PMID 9851916, PMID 24449268